Organism: Bos taurus
Category: Metabolite Pathway / Metabolic
Propagated by homology from SMP0019364

Description:
A triglyceride (TG, triacylglycerol, TAG, or triacylglyceride) is an ester derived from glycerol and three fatty acids. Triglycerides are the main constituents of body fat in humans and other animals, as well as vegetable fat. They are also present in the blood to enable the bidirectional transference of adipose fat and blood glucose from the liver, and are a major component of human skin oils. (Wikipedia) De novo biosynthesis of triglycerides is also known as the phosphatidic acid pathway, and it is mainly associated with the liver and adipose tissue. All membrane-localized enzymes are coloured dark green in the image. First, dihydroxyacetone phosphate (or glycerone phosphate) from glycolysis is used by the cytosolic enzyme glycerol-3-phosphate dehydrogenase [NAD(+)] to synthesize sn-glycerol 3-phosphate. Second, the mitochondrial outer membrane enzyme glycerol-3-phosphate acyltransferase esterifies an acyl-group to the sn-1 position of sn-glycerol 3-phosphate to form 1-acyl-sn-glycerol 3-phosphate (lysophosphatidic acid or LPA). The next three steps are localized to the endoplasmic reticulum membrane. The enzyme 1-acyl-sn-glycerol-3-phosphate acyltransferase converts LPA into phosphatidic acid (1,2-diacyl-sn-glycerol 3-phosphate) by esterifying an acyl-group to the sn-2 position of the glycerol backbone. Next, magnesium-dependent phosphatidate phosphatase catalyzes the conversion of phosphatidic acid into diacylglycerol. Last, the enzyme diacylglycerol O-acyltransferase synthesizes triacylglycerol from diacylglycerol and a fatty acyl-CoA.

Reactions among these elements:
1. Dihydroxyacetone phosphate + NADH => Glycerol 3-phosphate + NAD; catalysed by Glycerol-3-phosphate dehydrogenase [NAD(+)], cytoplasmic (GPD1)
2. Eicosanoyl-CoA + Glycerol 3-phosphate => Coenzyme A + LysoPA(20:0/0:0); catalysed by Glycerol-3-phosphate acyltransferase (GNPAT)
3. LysoPA(20:0/0:0) + Stearidonoyl-CoA => Coenzyme A + PA(20:0/18:4(6Z,9Z,12Z,15Z)); catalysed by 1-Acyl-sn-glycerol-3-phosphate acyltransferase
4. PA(20:0/18:4(6Z,9Z,12Z,15Z)) + Water => DG(20:0/18:4(6Z,9Z,12Z,15Z)/0:0) + Phosphate; catalysed by Phosphatidate phosphatase
5. DG(20:0/18:4(6Z,9Z,12Z,15Z)/0:0) + Docosanoyl-CoA => TG(20:0/18:4(6Z,9Z,12Z,15Z)/22:0) + Coenzyme A; catalysed by Diacylglycerol O-acyltransferase

Proteins:
Glycerol-3-phosphate dehydrogenase [NAD(+)], cytoplasmic (GPD1, Q5EA88)

Metabolites:
Coenzyme A; DG(20:0/18:4(6Z,9Z,12Z,15Z)/0:0); Dihydroxyacetone phosphate; Docosanoyl-CoA; Eicosanoyl-CoA; Glycerol 3-phosphate; Hydrogen Ion; LysoPA(20:0/0:0); NAD; NADH; PA(20:0/18:4(6Z,9Z,12Z,15Z)); Phosphate; Stearidonoyl-CoA; TG(20:0/18:4(6Z,9Z,12Z,15Z)/22:0); Water

References:
PMID 16305752, PMID 16276094, PMID 11860120, PMID 19393038, PMID 11827942, PMID 12077321

Pathway: De Novo Triacylglycerol Biosynthesis TG(20:0/18:4(6Z,9Z,12Z,15Z)/22:0) (SMP0152963)